homocysteine and cysteine interconversion in Prevotella sp.
Subsystem of Prevotella_sp._TF2-5_[PrespTF25_FD]-draft (thh32/MiMiC2), a genome-scale metabolic model of Prevotella sp.. It holds 22 reactions and 6 genes.

1. L-Cystine L-Cysteine-lyase (deaminating) (rxn01735_c0), EC 4.4.1.13, 4.4.1.6, 4.4.1.8
   H2O + L-Cystine <-> NH3 + Pyruvate + Thiocysteine  (cytosol)
   Genes: scaffold00001_79848_81122 or scaffold00002_352820_351654 or scaffold00005_28513_29670 or scaffold00007_96208_97494

2. O3-Acetyl-L-serine acetate-lyase (adding hydrogen sulfide) (rxn02246_c0), EC 2.5.1.48
   O-Acetyl-L-serine + H2S2O3 <-> H+ + Acetate + S-sulfocysteine  (cytosol)
   Genes: scaffold00001_79917_81113 or scaffold00007_96208_97485

3. O-Acetyl-L-homoserine succinate-lyase (adding cysteine) (rxn02302_c0), EC 2.5.1.48
   O-Acetyl-L-homoserine + L-Cysteine <-> H+ + Acetate + Cystathionine  (cytosol)
   Genes: scaffold00001_79917_81113 or scaffold00007_96208_97485

4. O-Acetylhomoserine succinate-lyase (adding cysteine) (rxn03382_c0), EC 2.5.1.48
   Selenocysteine + O-Acetylhomoserine <-> H+ + Acetate + Selenocystathionine  (cytosol)
   Genes: scaffold00001_79917_81113 or scaffold00007_96208_97485

5. Selenocystathionine Lysteine-lyase (deaminating) (rxn03374_c0), EC 4.4.1.1, 4.2.1.15
   H2O + Selenocystathionine <-> NH3 + 2-Oxobutyrate + Selenocysteine  (cytosol)
   Genes: scaffold00001_79848_81122 or scaffold00007_96208_97494

6. Selenomethionine methanethiol-lyase (deaminating) (rxn03263_c0), EC 4.4.1.1, 4.2.1.15
   H2O + Selenomethionine <-> NH3 + 2-Oxobutyrate + Methaneselenol  (cytosol)
   Genes: scaffold00001_79848_81122 or scaffold00007_96208_97494

7. O4-succinyl-L-homoserine:L-selenocysteine Se-(3-amino-3-carboxypropyl)transferase (rxn03383_c0), EC 2.5.1.48
   Selenocysteine + O-Succinylhomoserine <-> H+ + Succinate + Selenocystathionine  (cytosol)
   Genes: scaffold00001_79917_81113 or scaffold00007_96208_97485

8. O-Succinyl-L-homoserine succinate-lyase (adding cysteine) (rxn01816_c0), EC 2.5.1.48
   H+ + Succinate + Cystathionine <-> L-Cysteine + O-Succinyl-L-homoserine  (cytosol)
   Genes: scaffold00001_79917_81113 or scaffold00007_96208_97485

9. L-Cysteine hydrogen-sulfide-lyase (deaminating; pyruvate-forming) (rxn00566_c0), EC 4.4.1.13, 4.4.1.6, 4.4.1.8
   H2O + L-Cysteine -> H+ + NH3 + Pyruvate + H2S  (cytosol)
   Genes: scaffold00001_79848_81122 or scaffold00002_352820_351654 or scaffold00005_28513_29670 or scaffold00007_96208_97494

10. O4-succinyl-L-homoserine:hydrogen sulfide S-(3-amino-3-carboxypropyl)transferase (rxn05957_c0), EC 2.5.1.48
   H2S + O-Succinyl-L-homoserine <-> Succinate + Homocysteine  (cytosol)
   Genes: scaffold00001_79917_81113 or scaffold00007_96208_97485

11. O-succinylhomoserine lyase (methanethiol) (rxn09948_c0), EC 2.5.1.48
   MTTL + O-Succinyl-L-homoserine <-> H+ + L-Methionine + Succinate  (cytosol)
   Genes: scaffold00001_79917_81113 or scaffold00007_96208_97485

12. O-Succinyl-L-homoserine succinate-lyase (adding cysteine) (rxn15395_c0), EC 2.5.1.48
   L-Cysteine + O-Succinyl-L-homoserine <-> H+ + Succinate + (2R)-2-azaniumyl-4-{[(2R)-2-azaniumyl-2-carboxylatoethyl]sulfanyl}butanoate  (cytosol)
   Genes: scaffold00001_79917_81113 or scaffold00007_96208_97485

13. L-cystathionine L-homocysteine-lyase (deaminating; pyruvate-forming) (rxn15166_c0), EC 4.4.1.13, 4.4.1.6, 4.4.1.8
   H2O + (2R)-2-azaniumyl-4-{[(2R)-2-azaniumyl-2-carboxylatoethyl]sulfanyl}butanoate -> NH3 + Pyruvate + Homocysteine  (cytosol)
   Genes: scaffold00002_352820_351654 or scaffold00005_28513_29670

14. O-Succinyl-L-homoserine succinate-lyase (deaminating; 2-oxobutanoate-forming) (rxn00740_c0), EC 2.5.1.48
   H2O + O-Succinyl-L-homoserine -> H+ + NH3 + 2-Oxobutyrate + Succinate  (cytosol)
   Genes: scaffold00001_79917_81113 or scaffold00007_96208_97485

15. Selenocystathionine L-homocysteine-lyase (deaminating) (rxn03379_c0), EC 4.4.1.13, 4.4.1.6, 4.4.1.8
   H2O + Selenocystathionine -> NH3 + Pyruvate + Selenohomocysteine  (cytosol)
   Genes: scaffold00002_352820_351654 or scaffold00005_28513_29670

16. O-phosphorylhomoserine:selenocysteine Se-(3-amino-3-carboxypropyl)transferase (rxn06820_c0), EC 2.5.1.48
   Selenocysteine + O-Phosphorylhomoserine <-> H+ + Phosphate + Selenocystathionine  (cytosol)
   Genes: scaffold00001_79917_81113 or scaffold00007_96208_97485

17. O-phosphorylhomoserine:selenocysteine Se-(3-amino-3-carboxypropyl)transferase (rxn15500_c0), EC 2.5.1.48
   Selenocysteine + O-Phospho-L-homoserine -> Phosphate + Selenocystathionine  (cytosol)
   Genes: scaffold00001_79917_81113 or scaffold00007_96208_97485

18. L-cystathionine cysteine-lyase (deaminating; 2-oxobutanoate-forming) (rxn00742_c0), EC 4.4.1.1, 4.2.1.15
   H2O + Cystathionine -> NH3 + 2-Oxobutyrate + L-Cysteine  (cytosol)
   Genes: scaffold00001_79848_81122 or scaffold00007_96208_97494

19. Cystathionine L-homocysteine-lyase (deaminating) (rxn00950_c0), EC 4.4.1.13, 4.4.1.6, 4.4.1.8
   H2O + Cystathionine -> NH3 + Pyruvate + Homocysteine  (cytosol)
   Genes: scaffold00002_352820_351654 or scaffold00005_28513_29670

20. S-Alkyl-L-cysteine alkylthiol-lyase (deaminating) (rxn06282_c0), EC 4.4.1.13, 4.4.1.6, 4.4.1.8
   H+ + H2O + S-Alkyl-L-cysteine -> NH3 + Pyruvate + Alkyl thiol  (cytosol)
   Genes: scaffold00002_352820_351654 or scaffold00005_28513_29670

21. RS-CH2-CH(NH3+)COO- thiol-lyase (deaminating) (rxn06404_c0), EC 4.4.1.13, 4.4.1.6, 4.4.1.8
   H+ + H2O + S-Aryl-L-cysteine -> NH3 + Pyruvate + RSH  (cytosol)
   Genes: scaffold00002_352820_351654 or scaffold00005_28513_29670

22. 2-Aminobut-2-enoate aminohydrolase (spontaneous) (rxn14167_c0), EC 4.4.1.1, 4.2.1.15
   H2O + 2-Aminobut-2-enoate -> NH3 + 2-Oxobutyrate  (cytosol)
   Genes: scaffold00001_79848_81122 or scaffold00007_96208_97494